AGORA2 Helicobacter pylori Shi417: Thiamine metabolism
Organism: Helicobacter pylori Shi417
7 reactions and 12 genes.
Reactions are grouped by the subsystem they have in other AGORA2 strains.

1. hydroxyethylthiazole kinase (HETZK), EC 2.7.1.50
   4-Methyl-5-(2-hydroxyethyl)-thiazole + ATP -> 4-Methyl-5-(2-phosphoethyl)-thiazole + ADP + H+  (cytoplasm)
   Genes: WP_014661974.1 or HPSH417_RS04030

2. thiamine-phosphate diphosphorylase (TMPPP), EC 2.5.1.3
   2-Methyl-4-amino-5-hydroxymethylpyrimidine diphosphate + 4-Methyl-5-(2-phosphoethyl)-thiazole + H+ -> Diphosphate + Thiamin monophosphate  (cytoplasm)
   Genes: HPSH417_RS04020

3. Thiamine-phosphate diphosphorylase (TMPPP_1)
   2-Methyl-4-amino-5-hydroxymethylpyrimidine diphosphate + 4-Methyl-5-[2-(phosphonooxy)ethyl]-1,3-thiazole-2-carboxylate + 2 H+ <-> CO2 + Diphosphate + Thiamin monophosphate  (cytoplasm)
   Genes: 1163739.3.835_5.peg

4. hydroxymethylpyrimidine kinase (ATP) (HMPK1), EC 2.7.1.49
   4-Amino-5-hydroxymethyl-2-methylpyrimidine + ATP -> 4-Amino-2-methyl-5-phosphomethylpyrimidine + ADP + H+  (cytoplasm)
   Genes: HPSH417_RS04025

5. phosphomethylpyrimidine kinase (PMPK), EC 2.7.4.7
   4-Amino-2-methyl-5-phosphomethylpyrimidine + ATP -> 2-Methyl-4-amino-5-hydroxymethylpyrimidine diphosphate + ADP  (cytoplasm)
   Genes: 1163739.3.836_18.peg

6. thiazole phosphate synthesis (THZPSN)
   ATP + L-cysteine + 1-deoxy-D-xylulose 5-phosphate + L-tyrosine -> 4-Hydroxy-benzyl alcohol + 4-Methyl-5-(2-phosphoethyl)-thiazole + L-alanine + AMP + CO2 + H2O + H+ + Diphosphate  (cytoplasm)
   Genes: unknown genes and (HPSH417_RS01070 or WP_001147611.1 or HPSH417_RS04895) and unknown gene and (HPSH417_RS03835 or HPSH417_RS04785) and unknown gene

7. Thiamin Pyrophosphokinase (Ec 2.7.6.2) (TMDPK)
   ATP + Thiamin -> AMP + H+ + Thiamine diphosphate  (cytoplasm)
   Genes: HPSH417_RS06280

Genes: WP_014661974.1, HPSH417_RS04030, HPSH417_RS04025, 1163739.3.836_18.peg, HPSH417_RS01070, WP_001147611.1, HPSH417_RS04895, HPSH417_RS03835, HPSH417_RS04785, HPSH417_RS06280, HPSH417_RS04020, 1163739.3.835_5.peg